SRR9205936.asm1 (Gibbons-Lab/2021_microbiome_course_data): Carbohydrate Metabolism
Organism: an organism or community that the file does not name
6 reactions and 3 genes.
The model file names no subsystems; reactions are grouped by the subsystem or pathway that their identifiers have in BiGG, VMH, KEGG or MetaCyc, so a group may be only a fragment of its pathway.

- Acetate + ATP -> Acetyl adenylate + Diphosphate in the cytosol. Acetate CoA ligase AMP-forming, encoded by k141_33_81.
- Acetyl adenylate + Coenzyme A <-> Acetyl-CoA + AMP in the cytosol. Acetyl adenylate CoA ligase AMP-forming, encoded by k141_33_81.
- D-Glucose <-> Beta-D-Glucose in the cytosol. Alpha-D-Glucose 1-epimerase, encoded by k141_5_45.
- ATP + Beta-D-Glucose -> ADP + Beta D glucose 6 phosphate + H+ in the cytosol. ATP D-glucose 6-phosphotransferase, encoded by k141_61_6.
- Alpha D-glucose <-> D-Glucose in the cytosol. Aldose 1-epimerase (EC 5.1.3.3), encoded by k141_5_45.
- ATP + D-Glucose -> ADP + D-Glucose 6-phosphate + H+ in the cytosol. Hexokinase (D-glucose:ATP), encoded by k141_61_6.